One subsystem of 07_mko_biomass_model (xinlia/BuildGEM), a genome-scale metabolic model of Methylomonas koyamae: 5 reactions.
The model file names no subsystems; reactions are grouped by the subsystem or pathway that their identifiers have in BiGG, VMH, KEGG or MetaCyc, so a group may be only a fragment of its pathway.

- Folate + 2 H+ + 2 NADH → 2 NAD+ + 5,6,7,8-Tetrahydrofolate in the cytosol. 5,6,7,8-Tetrahydrofolate:NAD+ oxidoreductase (EC 1.5.1.3), no gene assigned.
- Folate + 2 H+ + 2 NADPH → 2 NADP+ + 5,6,7,8-Tetrahydrofolate in the cytosol. 5,6,7,8-Tetrahydrofolate:NADP+ oxidoreductase (EC 1.5.1.3), no gene assigned.
- Folate + H+ + NADH ⇌ 7,8-Dihydrofolate + NAD+ in the cytosol. Dihydrofolate:NAD+ oxidoreductase (EC 1.5.1.3), no gene assigned.
- Formamidopyrimidine nucleoside triphosphate + H2O → 2,5-Diaminopyrimidine nucleoside triphosphate + Formate + 5 H+ in the cytosol. Formamidopyrimidine nucleoside triphosphate 7,8-8,9-dihydrolase Folate biosynthesis EC:3.5.4.16, no gene assigned.
- 4-Aminobenzoate + 6-hydroxymethyl dihydropterin → Dihydropteroate + H2O in the cytosol. Dihydropteroate synthase, no gene assigned.

Subsystem: Folate biosynthesis